Achromobacter xylosoxidans GCA_032703345.1 (cristalzucsd/Achromobacter_xylosoxidans): Valine, leucine and isoleucine degradation
Organism: Achromobacter xylosoxidans
3 reactions and 7 genes.
The model file names no subsystems; reactions are grouped by the subsystem or pathway that their identifiers have in BiGG, VMH, KEGG or MetaCyc, so a group may be only a fragment of its pathway.

1. 2-oxoisovalerate dehydrogenase (acylating; 4-methyl-2-oxopentaoate) (OIVD1r), EC 1.2.1, 1.2.1.25
   NAD+ + 4-Methyl-2-oxopentanoate + CoA <=> NADH + CO2 + Isovaleryl-CoA  (cytoplasm)
   Genes: G_WOB76299__46__1 [WOB76299.1] and G_WOB76301__46__1 [WOB76301.1] and G_WOB76298__46__1 [WOB76298.1] and G_WOB76299__46__1 [WOB76299.1]

2. Methylcrotonoyl-CoA carboxylase (MCCC), EC 6.4.1.4
   ATP + Bicarbonate + 3-Methylbut-2-enoyl-CoA => H+ + ADP + Phosphate + 3-Methylglutaconyl-CoA  (cytoplasm)
   Genes: G_WOB74027__46__1 [WOB74027.1] and G_WOB74028__46__1 [WOB74028.1]

3. Methylglutaconyl-CoA hydratase (MGCH), EC 4.2.1.18
   H2O + 3-Methylglutaconyl-CoA <=> Hydroxymethylglutaryl CoA  (cytoplasm)
   Genes: G_WOB76141__46__1 [WOB76141.1] or G_WOB72521__46__1 [WOB72521.1]